One subsystem of iSynCJ816 (hongzhonglu/AlphaGEM), a genome-scale metabolic model of an organism or community that the file does not name: 48 reactions and 9 genes.
The model file names no subsystems; reactions are grouped by the subsystem or pathway that their identifiers have in BiGG, VMH, KEGG or MetaCyc, so a group may be only a fragment of its pathway.

1. Proton transport via diffusion (extracellular to periplasm)
   H+ [extracellular space] ⇌ H+ [periplasm]
   Rhea 34980, 34981; MetaNetX MNXR100765

2. Oxygen transport via diffusion (extracellular to periplasm)
   O2 [extracellular space] ⇌ O2 [periplasm]
   MetaNetX MNXR102090

3. CO2 transport via diffusion (extracellular to periplasm)
   CO2 [extracellular space] ⇌ CO2 [periplasm]
   MetaNetX MNXR96810

4. H2O transport via diffusion (extracellular to periplasm)
   H2O [extracellular space] ⇌ H2O [periplasm]
   Rhea 29668, 29669; MetaNetX MNXR98641

5. Sodium transport via diffusion (extracellular to periplasm)
   Sodium [extracellular space] ⇌ Sodium [periplasm]
   Rhea 34963, 34966; MetaNetX MNXR101804

6. Glucose transport via diffusion (extracellular to periplasm)
   D-Glucose [extracellular space] ⇌ D-Glucose [periplasm]
   MetaNetX MNXR100188

7. L-glutamine transport via diffusion (extracellular to periplasm)
   L-Glutamine [extracellular space] ⇌ L-Glutamine [periplasm]
   MetaNetX MNXR100259

8. L-arginine transport via diffusion (extracellular to periplasm)
   L-Arginine [extracellular space] ⇌ L-Arginine [periplasm]
   Rhea 32145, 32143; MetaNetX MNXR95951

9. L-glutamate transport via diffusion (extracellular to periplasm)
   L-Glutamate [extracellular space] ⇌ L-Glutamate [periplasm]
   MetaNetX MNXR100301

10. L-histidine transport via diffusion (extracellular to periplasm)
   L-Histidine [extracellular space] ⇌ L-Histidine [periplasm]
   MetaNetX MNXR100649

11. Urea transport via diffusion (extracellular to periplasm)
   Urea CH4N2O [extracellular space] ⇌ Urea CH4N2O [periplasm]
   Rhea 32802, 32799; MetaNetX MNXR105156

12. Nitrate transport via diffusion (extracellular to periplasm)
   Nitrate [extracellular space] ⇌ Nitrate [periplasm]
   Rhea 34924, 34926; MetaNetX MNXR101992

13. Ammonia transport via diffusion (extracellular to periplasm)
   Ammonium [extracellular space] ⇌ Ammonium [periplasm]
   Rhea 28749, 28748; MetaNetX MNXR101950

14. Phosphate transport via diffusion (extracellular to periplasm)
   Phosphate [extracellular space] ⇌ Phosphate [periplasm]
   Rhea 32824, 32826; MetaNetX MNXR102871

15. Manganese (Mn+2) transport via diffusion (extracellular to periplasm)
   Manganese [extracellular space] ⇌ Manganese [periplasm]
   Rhea 28702, 28699; MetaNetX MNXR101670

16. Potassium transport via diffusion (extracellular to periplasm)
   Potassium [extracellular space] ⇌ Potassium [periplasm]
   Rhea 29463, 29464; MetaNetX MNXR100950

17. Zinc (Zn+2) transport via diffusion (extracellular to periplasm)
   Zinc [extracellular space] ⇌ Zinc [periplasm]
   Rhea 29353, 29351; MetaNetX MNXR105280

18. Nickel transport via diffusion (extracellular to periplasm)
   Nickel [extracellular space] ⇌ Nickel [periplasm]
   Rhea 29833, 29831; MetaNetX MNXR101958

19. Cobalt (Co+2) transport via diffusion (extracellular to periplasm)
   Co2+ [extracellular space] ⇌ Co2+ [periplasm]
   Rhea 28579, 28580; MetaNetX MNXR96821

20. Copper (Cu+2) transport via diffusion (extracellular to periplasm)
   Copper [extracellular space] ⇌ Copper [periplasm]
   Rhea 28705, 28706; MetaNetX MNXR96951

21. Molybdate transport via diffusion (extracellular to periplasm)
   Molybdate [extracellular space] ⇌ Molybdate [periplasm]
   Rhea 34909, 34907; MetaNetX MNXR101690

22. Iron (III) transport via diffusion (extracellular to periplasm)
   Iron (Fe3+) [extracellular space] ⇌ Iron (Fe3+) [periplasm]
   Rhea 34973, 34972; MetaNetX MNXR99522

23. Putrescine transport via diffusion (extracellular to periplasm)
   Putrescine [extracellular space] ⇌ Putrescine [periplasm]
   MetaNetX MNXR103339

24. Spermidine transport via diffusion (extracellular to periplasm)
   Spermidine [extracellular space] ⇌ Spermidine [periplasm]
   Rhea 35040, 35039; MetaNetX MNXR104495

25. Sulfate transport via diffusion (extracellular to periplasm)
   Sulfate [extracellular space] ⇌ Sulfate [periplasm]
   Genes: SGL_RS15380
   Rhea 34983, 34984; MetaNetX MNXR104469

26. Iron (II) transport via diffusion (extracellular to periplasm)
   Fe2+ [extracellular space] ⇌ Fe2+ [periplasm]
   Genes: feoB [SGL_RS05125]
   Rhea 28488, 28487; MetaNetX MNXR99505

27. Sucrose transport transport via diffusion (extracellular to periplasm)
   Sucrose C12H22O11 [extracellular space] ⇌ Sucrose C12H22O11 [periplasm]
   MetaNetX MNXR104641

28. Magnesium (Mg+2) transport via diffusion (extracellular to periplasm)
   Magnesium [extracellular space] ⇌ Magnesium [periplasm]
   Genes: corA [SGL_RS16695] or corA [SGL_RS16275]
   Rhea 29827, 29828; MetaNetX MNXR101507

29. Calcium (Ca+2) transport via diffusion (extracellular to periplasm), EC 3.6.3.8
   Calcium [extracellular space] ⇌ Calcium [periplasm]
   Genes: SGL_RS10015
   Rhea 29671, 29674; MetaNetX MNXR96436

30. Acetate transport via diffusion (extracellular to periplasm)
   Acetate [extracellular space] ⇌ Acetate [periplasm]
   Rhea 27817, 27814; MetaNetX MNXR95431

31. Alpha-ketoglutarate transport via diffusion (extracellular to periplasm)
   2-Oxoglutarate [extracellular space] ⇌ 2-Oxoglutarate [periplasm]
   MetaNetX MNXR95663

32. L-alanine transport via diffusion (extracellular to periplasm)
   L-Alanine [extracellular space] ⇌ L-Alanine [periplasm]
   MetaNetX MNXR95706

33. Citrate transport via diffusion (extracellular to periplasm)
   Citrate [extracellular space] ⇌ Citrate [periplasm]
   Rhea 33184, 33186; MetaNetX MNXR96756

34. Cyanate transport via diffusion (extracellular to periplasm)
   Cyanate [extracellular space] ⇌ Cyanate [periplasm]
   MetaNetX MNXR96963

35. D-fructose transport via diffusion (extracellular to periplasm)
   D-Fructose [extracellular space] ⇌ D-Fructose [periplasm]
   MetaNetX MNXR99663

36. Fumarate transport via diffusion (extracellular to periplasm)
   Fumarate [extracellular space] ⇌ Fumarate [periplasm]
   MetaNetX MNXR99715

37. Glycine transport via diffusion (extracellular to periplasm)
   Glycine [extracellular space] ⇌ Glycine [periplasm]
   MetaNetX MNXR100371

38. L-leucine transport via diffusion (extracellular to periplasm)
   L-Leucine [extracellular space] ⇌ L-Leucine [periplasm]
   MetaNetX MNXR101057

39. L-lysine transport via diffusion (extracellular to periplasm)
   L-Lysine [extracellular space] ⇌ L-Lysine [periplasm]
   MetaNetX MNXR101269

40. Malate transport via diffusion (extracellular to periplasm)
   L-Malate [extracellular space] ⇌ L-Malate [periplasm]
   MetaNetX MNXR101367

41. L-proline transport via diffusion (extracellular to periplasm)
   L-Proline [extracellular space] ⇌ L-Proline [periplasm]
   MetaNetX MNXR103213

42. Pyruvate transport via diffusion (extracellular to periplasm)
   Pyruvate [extracellular space] ⇌ Pyruvate [periplasm]
   MetaNetX MNXR103384

43. L-serine transport via diffusion (extracellular to periplasm)
   L-Serine [extracellular space] ⇌ L-Serine [periplasm]
   Rhea 35033, 35034; MetaNetX MNXR104354

44. Succinate transport via diffusion (extracellular to periplasm)
   Succinate [extracellular space] ⇌ Succinate [periplasm]
   MetaNetX MNXR104619

45. Hydrogen transport via diffusion (extracellular to periplasm)
   Hydrogen [extracellular space] ⇌ Hydrogen [periplasm]
   Genes: hoxE [SGL_RS09760] and SGL_RS09755 and hoxU [SGL_RS09745] and SGL_RS09740 and SGL_RS09725
   MetaNetX MNXR100495

46. Methanol transport via diffusion (extracellular to periplasm)
   Methanol [extracellular space] ⇌ Methanol [periplasm]
   Rhea 34873, 34872; MetaNetX MNXR101464

47. Nitrite transport via diffusion (extracellular to periplasm)
   Nitrite [extracellular space] ⇌ Nitrite [periplasm]
   Rhea 28983, 28986; MetaNetX MNXR101912

48. Chloride (Cl-1) transport via diffusion (extracellular to periplasm)
   Chloride [extracellular space] ⇌ Chloride [periplasm]
   Rhea 29823, 29824; MetaNetX MNXR96797

Subsystem: Transport, Outer Membrane Porin